A KEGG organism pathway
Organism: Mannheimia haemolytica 89010807N (Prokaryotes > Bacteria > other Gammaproteobacteria > Mannheimia)
Derived from the reference map by orthology, which does not show that the pathway is active here.

Genes:
WC39_05030: double-stranded RNA-binding protein [K03685; EC 3.1.26.3]
WC39_04220: oligoribonuclease [K13288; EC 3.1.-.-]

The pathway described above: Ribosome biogenesis in eukaryotes - Mannheimia haemolytica 89010807N
KEGG pathway mhaq03008
Class: Genetic Information Processing > Translation

Ribosomes are the cellular factories responsible for making proteins. In eukaryotes, ribosome biogenesis involves the production and correct assembly of four rRNAs and about 80 ribosomal proteins. It requires hundreds of factors not present in the mature particle. In the absence of these proteins, ribosome biogenesis is stalled and cell growth is terminated even under optimal growth conditions. The primary pre-rRNA transcript is assembled into the 90S pre-ribosome, which contains both 40S and 60S assembly factors. Within this complex, the pre-rRNA is cleaved. pre-60S ribosomes are subjected to several sequential processing steps in the nucleoplasm involving numerous assembly intermediates before it is exported to the cytoplasm and matured into the 60S ribosomal subunit. The pre-40S ribosome is matured to the small ribosomal subunit in the cytoplasm by cleavage.
